One subsystem of TBepi3256_SEED_model (celawson87/reverseEcology), a genome-scale metabolic model of an organism or community that the file does not name: 3 reactions and 3 genes.
The model file names no subsystems; reactions are grouped by the subsystem or pathway that their identifiers have in BiGG, VMH, KEGG or MetaCyc, so a group may be only a fragment of its pathway.

1. L-Phenylalanine carboxy-lyase, EC 4.1.1.53
   H+ + L-Phenylalanine -> Phenethylamine + CO2  (cytosol_0)
   Genes: TBepi3256_CDS_740

2. (S)-3-hydroxyacyl-CoA:NAD+ oxidoreductase, EC 1.1.1.35
   NAD + (3S)-3-Hydroxyadipyl-CoA <-> H+ + NADH + 3-Oxoadipyl-CoA  (cytosol_0)
   Genes: unknown gene and TBepi3256_CDS_338

3. L-Phenylalanine:2-oxoglutarate aminotransferase, EC 2.6.1.58
   L-Phenylalanine + 2-Oxoglutarate <-> Phenylpyruvate + L-Glutamate  (cytosol_0)
   Genes: TBepi3256_CDS_1566 and unknown gene

Genes: TBepi3256_CDS_740, TBepi3256_CDS_338, TBepi3256_CDS_1566

Subsystem: Phenylalanine metabolism